Cardiolipin Biosynthesis CL(18:0/22:5(4Z,7Z,10Z,13Z,16Z)/20:3(11Z,14Z,17Z)/16:0) (SMP0213410)

Organism: Homo sapiens
Category: Metabolite Pathway / Metabolic

Description
Cardiolipin (CL) is an important component of the inner mitochondrial membrane where it constitutes about 20% of the total lipid composition. It is essential for the optimal function of numerous enzymes that are involved in mitochondrial energy metabolism (Wikipedia). Cardiolipin biosynthesis occurs mainly in the mitochondria, but there also exists an alternative synthesis route for CDP-diacylglycerol that takes place in the endoplasmic reticulum. This second route may supplement this pathway. All membrane-localized enzymes are coloured dark green in the image. First, dihydroxyacetone phosphate (or glycerone phosphate) from glycolysis is used by the cytosolic enzyme glycerol-3-phosphate dehydrogenase [NAD(+)] to synthesize sn-glycerol 3-phosphate. Second, the mitochondrial outer membrane enzyme glycerol-3-phosphate acyltransferase esterifies an acyl-group to the sn-1 position of sn-glycerol 3-phosphate to form 1-acyl-sn-glycerol 3-phosphate (lysophosphatidic acid or LPA). Third, the enzyme 1-acyl-sn-glycerol-3-phosphate acyltransferase converts LPA into phosphatidic acid (PA or 1,2-diacyl-sn-glycerol 3-phosphate) by esterifying an acyl-group to the sn-2 position of the glycerol backbone. PA is then transferred to the inner mitochondrial membrane to continue cardiolipin synthesis. Fourth, magnesium-dependent phosphatidate cytidylyltransferase catalyzes the conversion of PA into CDP-diacylglycerol. Fifth, CDP-diacylglycerol--glycerol-3-phosphate 3-phosphatidyltransferase synthesizes phosphatidylglycerophosphate (PGP). Sixth, phosphatidylglycerophosphatase and protein-tyrosine phosphatase dephosphorylates PGP to form phosphatidylglycerol (PG). Last, cardiolipin synthase catalyzes the synthesis of cardiolipin by transferring a phosphatidyl group from a second CDP-diacylglycerol to PG. It requires a divalent metal cation cofactor.

Proteins
Glycerol-3-phosphate dehydrogenase [NAD(+)], cytoplasmic (GPD1, P21695); 1-Acyl-sn-glycerol-3-phosphate acyltransferase epsilon (AGPAT5, Q9NUQ2); Phosphatidate cytidylyltransferase 2 (CDS2, O95674); CDP-diacylglycerol--glycerol-3-phosphate 3-phosphatidyltransferase, mitochondrial (PGS1, Q32NB8); Phosphatidylglycerophosphatase and protein-tyrosine phosphatase 1 (PTPMT1, Q8WUK0); Cardiolipin synthase (CRLS1, Q9UJA2); Glycerol-3-phosphate acyltransferase

Genes in the diagram
GPAM

Metabolites
CDP-DG(18:0/22:5(4Z,7Z,10Z,13Z,16Z)); Coenzyme A; Cytidine monophosphate; Cytidine triphosphate; Dihydroxyacetone phosphate; Glycerol 3-phosphate; Heptadecanoyl-CoA; Hydrogen Ion; LysoPA(18:0/0:0); NAD; NADH; Osbondoyl-CoA; PA(18:0/22:5(4Z,7Z,10Z,13Z,16Z)); PG(16:0/16:0); PGP(18:0/22:5(4Z,7Z,10Z,13Z,16Z)); Phosphate; Pyrophosphate; Water

Reactions among these elements
1. Dihydroxyacetone phosphate + NADH => Glycerol 3-phosphate + NAD; catalysed by Glycerol-3-phosphate dehydrogenase [NAD(+)], cytoplasmic (GPD1)
2. LysoPA(18:0/0:0) + Osbondoyl-CoA => PA(18:0/22:5(4Z,7Z,10Z,13Z,16Z)) + Coenzyme A; catalysed by 1-Acyl-sn-glycerol-3-phosphate acyltransferase epsilon (AGPAT5)
3. Cytidine triphosphate + PA(18:0/22:5(4Z,7Z,10Z,13Z,16Z)) => Pyrophosphate + CDP-DG(18:0/22:5(4Z,7Z,10Z,13Z,16Z)); catalysed by Phosphatidate cytidylyltransferase 2 (CDS2)
4. CDP-DG(18:0/22:5(4Z,7Z,10Z,13Z,16Z)) + Glycerol 3-phosphate => PGP(18:0/22:5(4Z,7Z,10Z,13Z,16Z)) + Cytidine monophosphate; catalysed by CDP-diacylglycerol--glycerol-3-phosphate 3-phosphatidyltransferase, mitochondrial (PGS1)

References
PMID 16678169, PMID 21173190, PMID 22409430, PMID 18238778, PMID 16460752, PMID 24549054, PMID 7772607, PMID 14702039, PMID 17974005